Peptide metabolism in Mycobacterium abscessus M154
Subsystem of AGORA2 Mycobacterium abscessus M154, a genome-scale metabolic model of Mycobacterium abscessus M154, version 2.01. It holds 18 reactions and 6 genes.
Reactions are grouped by the subsystem they have in other AGORA2 strains.

- L-alanyl-L-aspartate + H2O <-> L-alanine + L-aspartate in the cytoplasm. Hydrolysis of L-alanyl-L-aspartate (EC 3.4.11.23), encoded by UUO_RS0106990 or UUO_RS0103230 or UUO_RS0105985 or UUO_RS0122925 or UUO_RS0101440 or UUO_RS0108745.
- L-alanyl-L-glutamine + H2O <-> L-alanine + L-glutamine in the cytoplasm. Hydrolysis of L-alanyl-L-glutamine (EC 3.4.11.23), encoded by UUO_RS0103230 or UUO_RS0105985 or UUO_RS0106990 or UUO_RS0122925 or UUO_RS0101440 or UUO_RS0108745.
- L-alanyl-L-glutamate + H2O <-> L-alanine + L-glutamate in the cytoplasm. Hydrolysis of L-alanyl-L-glutamate (EC 3.4.11.23), encoded by UUO_RS0106990 or UUO_RS0103230 or UUO_RS0105985 or UUO_RS0122925 or UUO_RS0101440 or UUO_RS0108745.
- L-alanylglycine + H2O <-> L-alanine + Glycine in the cytoplasm. Hydrolysis of L-alanylglycine (EC 3.4.11.23), encoded by UUO_RS0103230 or UUO_RS0105985 or UUO_RS0106990 or UUO_RS0122925 or UUO_RS0101440 or UUO_RS0108745.
- L-alanyl-L-histidine + H2O <-> L-alanine + L-histidine in the cytoplasm. Hydrolysis of L-alanyl-L-histidine (EC 3.4.11.23), encoded by UUO_RS0105985 or UUO_RS0103230 or UUO_RS0106990 or UUO_RS0122925 or UUO_RS0101440 or UUO_RS0108745.
- L-alanyl-L-leucine + H2O <-> L-alanine + L-leucine in the cytoplasm. Hydrolysis of L-alanyl-L-leucine (EC 3.4.11.23), encoded by UUO_RS0105985 or UUO_RS0103230 or UUO_RS0106990 or UUO_RS0122925 or UUO_RS0101440 or UUO_RS0108745.
- L-alanyl-L-threonine + H2O <-> L-alanine + L-threonine in the cytoplasm. Hydrolysis of L-alanyl-L-threonine (EC 3.4.11.23), encoded by UUO_RS0106990 or UUO_RS0105985 or UUO_RS0103230 or UUO_RS0122925 or UUO_RS0101440 or UUO_RS0108745.
- H2O + L-methionyl-L-alanine <-> L-alanine + L-methionine in the cytoplasm. Hydrolysis of L-methionyl-L-alanine (EC 3.4.11.23), encoded by UUO_RS0105985 or UUO_RS0103230 or UUO_RS0106990 or UUO_RS0122925 or UUO_RS0101440 or UUO_RS0108745.
- Glycyl-L-methionine + H2O <-> Glycine + L-methionine in the cytoplasm. Hydrolysis of Glycyl-L-methionine (EC 3.4.11.23), encoded by UUO_RS0105985 or UUO_RS0103230 or UUO_RS0106990 or UUO_RS0122925 or UUO_RS0101440 or UUO_RS0108745.
- Glycyl-L-asparagine + H2O <-> L-asparagine + Glycine in the cytoplasm. Hydrolysis of Glycyl-L-asparagine (EC 3.4.11.23), encoded by UUO_RS0106990 or UUO_RS0105985 or UUO_RS0103230 or UUO_RS0122925 or UUO_RS0101440 or UUO_RS0108745.
- Glycyl-L-aspartate + H2O <-> L-aspartate + Glycine in the cytoplasm. Hydrolysis of Glycyl-L-aspartate (EC 3.4.11.23), encoded by UUO_RS0103230 or UUO_RS0105985 or UUO_RS0106990 or UUO_RS0122925 or UUO_RS0101440 or UUO_RS0108745.
- Glycyl-L-glutamine + H2O <-> L-glutamine + Glycine in the cytoplasm. Hydrolysis of Glycyl-L-glutamine (EC 3.4.11.23), encoded by UUO_RS0105985 or UUO_RS0103230 or UUO_RS0106990 or UUO_RS0122925 or UUO_RS0101440 or UUO_RS0108745.
- Glycyl-L-glutamate + H2O <-> L-glutamate + Glycine in the cytoplasm. Hydrolysis of Glycyl-L-glutamate (EC 3.4.11.23), encoded by UUO_RS0106990 or UUO_RS0103230 or UUO_RS0105985 or UUO_RS0122925 or UUO_RS0101440 or UUO_RS0108745.
- Glycylleucine + H2O <-> Glycine + L-leucine in the cytoplasm. Hydrolysis of Glycylleucine (EC 3.4.11.2), encoded by UUO_RS0105985 or UUO_RS0103230 or UUO_RS0106990 or UUO_RS0122925 or UUO_RS0101440 or UUO_RS0108745.
- Glycylphenylalanine + H2O <-> Glycine + L-phenylalanine in the cytoplasm. Hydrolysis of Glycylphenylalanine (EC 3.4.11.2), encoded by UUO_RS0103230 or UUO_RS0105985 or UUO_RS0106990 or UUO_RS0122925 or UUO_RS0101440 or UUO_RS0108745.
- Glycylproline + H2O <-> Glycine + L-proline in the cytoplasm. Hydrolysis of Prolylglycine (EC 3.4.13.18), encoded by UUO_RS0106990 or UUO_RS0105985 or UUO_RS0103230 or UUO_RS0122925 or UUO_RS0101440 or UUO_RS0108745.
- Glycyl-L-tyrosine + H2O <-> Glycine + L-tyrosine in the cytoplasm. Hydrolysis of Glycyl-L-tyrosine (EC 3.4.11.23), encoded by UUO_RS0106990 or UUO_RS0103230 or UUO_RS0105985 or UUO_RS0122925 or UUO_RS0101440 or UUO_RS0108745.
- Gly-Cys + H2O -> L-cysteine + Glycine in the cytoplasm. Gly-Cys aminopeptidase, encoded by UUO_RS0103230 or UUO_RS0105985 or UUO_RS0106990 or UUO_RS0122925 or UUO_RS0101440 or UUO_RS0108745.

Genes: UUO_RS0106990, UUO_RS0103230, UUO_RS0105985, UUO_RS0122925, UUO_RS0101440, UUO_RS0108745